Alanine, aspartate and glutamate metabolism in Hungatella hathewayi 1 (metagenomic species pangenome msp_0044)
Subsystem of Gut microbiome atlas model msp_0044, a genome-scale metabolic model of Hungatella hathewayi 1 (metagenomic species pangenome msp_0044). It holds 18 reactions.
The model file names no subsystems; reactions are grouped by the subsystem or pathway that their identifiers have in BiGG, VMH, KEGG or MetaCyc, so a group may be only a fragment of its pathway.

reaction | equation | compartment | EC | gene rule | PMID
rxn00184: L-Glutamate:NADP+ oxidoreductase (deaminating) | NADPH + NH3 + 2-Oxoglutarate + H+ => H2O + NADP + L-Glutamate | cytosol | 1.4.1.3, 1.4.1.4 | - | -
rxn00187: L-Glutamate:ammonia ligase (ADP-forming) | ATP + NH3 + L-Glutamate => ADP + Phosphate + L-Glutamine + H+ | cytosol | 6.3.1.2 | - | -
rxn00085: L-Glutamate:NADP+ oxidoreductase (transaminating) | NADPH + 2-Oxoglutarate + L-Glutamine + H+ => NADP + 2 L-Glutamate | cytosol | 1.4.1.13 | - | -
rxn00191: L-Alanine:2-oxoglutarate aminotransferase | 2-Oxoglutarate + L-Alanine <=> Pyruvate + L-Glutamate | cytosol | 2.6.1.2 | - | -
rxn00272: L-Alanine:glyoxylate aminotransferase | L-Alanine + Glyoxalate <=> Pyruvate + Glycine | cytosol | 2.6.1.44 | - | -
rxn00260: L-Aspartate:2-oxoglutarate aminotransferase | 2-Oxoglutarate + L-Aspartate <=> L-Glutamate + Oxaloacetate | cytosol | 2.6.1.1 | - | -
rxn00503: L-1-Pyrroline-5-carboxylate:NAD+ oxidoreductase | NADH + L-Glutamate + H+ => 2 H2O + NAD + 1-Pyrroline-5-carboxylate | cytosol | 1.5.1.12 | - | -
rxn00504: L-1-Pyrroline-5-carboxylate:NAD+ oxidoreductase | NADPH + L-Glutamate + H+ => 2 H2O + NADP + 1-Pyrroline-5-carboxylate | cytosol | 1.5.1.12 | - | -
rxn00189: L-Glutamine amidohydrolase | H2O + L-Glutamine => NH3 + L-Glutamate | cytosol | 3.5.1.2, 3.5.1.38, 6.3.5.5 | - | -
rxn00416: L-aspartate:L-glutamine amido-ligase (AMP-forming) | H2O + ATP + L-Aspartate + L-Glutamine => PPi + AMP + L-Glutamate + L-Asparagine | cytosol | 6.3.5.4 | - | -
rxn00342: L-Asparagine amidohydrolase | H2O + L-Asparagine => NH3 + L-Aspartate | cytosol | 3.5.1.1, 3.5.1.38 | - | -
rxn00262: L-Aspartic acid:oxygen oxidoreductase (deaminating) | H2O + O2 + L-Aspartate => NH3 + H2O2 + Oxaloacetate | cytosol | 1.4.3.2, 1.4.3.16 | - | -
rxn00340: L-Aspartate:ammonia ligase (AMP-forming) | ATP + NH3 + L-Aspartate => PPi + AMP + L-Asparagine | cytosol | 6.3.1.1 | - | -
rxn00347: L-Aspartate ammonia-lyase | L-Aspartate => NH3 + Fumarate | cytosol | 3.5.1.38, 4.3.1.1 | - | -
rxn00348: L-Aspartate racemase | L-Aspartate <=> D-Aspartate | cytosol | 5.1.1.13 | - | -
rxn01434: L-Citrulline:L-aspartate ligase (AMP-forming) | ATP + L-Aspartate + Citrulline <=> PPi + AMP + L-Argininosuccinate | cytosol | 6.3.4.5 | - | -
rxn00802: N-(L-Argininosuccinate) arginie-lyase | L-Argininosuccinate => L-Arginine + Fumarate | cytosol | 4.3.2.1 | - | -
rxn00555: L-Glutamine:D-fructose-6-phosphate aminotransferase (hexose | L-Glutamine + D-fructose-6-phosphate => L-Glutamate + D-Glucosamine phosphate | cytosol | 2.6.1.16 | - | -